filtered-Reactions.tbl (DriesClose/Validation-PaRMMoSaHN): ectoine biosynthesis
Organism: an organism or community that the file does not name
3 reactions and 3 genes.

- ATP + L-Aspartate ⇌ ADP + 4-Phospho-L-aspartate in the cytosol. ATP:L-aspartate 4-phosphotransferase (EC 2.7.2.4), encoded by KDHFCO_09420. KEGG R00480; MetaNetX MNXR96085.
- Phosphate + NADP + L-Aspartate4-semialdehyde ⇌ H+ + NADPH + 4-Phospho-L-aspartate in the cytosol. L-Aspartate-4-semialdehyde:NADP+ oxidoreductase (phosphorylating) (EC 1.2.1.11), encoded by KDHFCO_04565. KEGG R02291; MetaNetX MNXR96039.
- L-Glutamate + L-Aspartate4-semialdehyde ⇌ 2-Oxoglutarate + L-2,4-Diaminobutyrate in the cytosol. L-2,4-diaminobutyrate:2-oxoglutarate 4-aminotransferase (EC 2.6.1.76), encoded by KDHFCO_09125. KEGG R06977; MetaNetX MNXR97074.

Genes: KDHFCO_09420, KDHFCO_04565, KDHFCO_09125